AGORA2 Enterococcus faecium UAA715: Pyruvate metabolism
Organism: Enterococcus faecium UAA715
18 reactions and 20 genes.

1. acetaldehyde dehydrogenase (acetylating) (ACALD), EC 1.2.1.10
   Acetaldehyde + Coenzyme A + Nicotinamide adenine dinucleotide ⇌ Acetyl-CoA + proton + Nicotinamide adenine dinucleotide - reduced  (cytosol)
   Genes: SIY_RS04630

2. Acetyl-CoA:carbon-dioxide ligase (ADP-forming) (ACCOACL), EC 6.4.1.2
   Acetyl-CoA + Carboxybiotin-carboxyl-carrier protein → Holocarboxylase (biotin covalent bound to Lys residue of apoC) + Malonyl-CoA  (cytosol)
   Genes: SIY_RS12020 and SIY_RS12015

3. Pyruvate-flavodoxin oxidoreductase (EC 1.2.7.-) (POR4), EC 1.2.7.1
   Acetyl-CoA + Carbon dioxide + Reduced ferredoxin ⇌ Coenzyme A + Oxidized ferredoxin + proton + Pyruvate  (cytosol)
   Genes: SIY_RS10185

4. D-Lactate Dehydrogenase (LDH_D), EC 1.1.1.28
   D-lactate + Nicotinamide adenine dinucleotide ⇌ proton + Nicotinamide adenine dinucleotide - reduced + Pyruvate  (cytosol)
   Genes: SIY_RS15285 or SIY_RS08000

5. pyruvate formate lyase (PFL), EC 2.3.1.54
   Coenzyme A + Pyruvate → Acetyl-CoA + Formate  (cytosol)
   Genes: SIY_RS08165 or SIY_RS08160

6. phosphotransacetylase (PTAr), EC 2.3.1.8
   Acetyl-CoA + hydrogenphosphate ⇌ Acetyl phosphate + Coenzyme A  (cytosol)
   Genes: SIY_RS14045

7. acetate kinase (ACKr), EC 2.7.2.1
   Acetate + ATP ⇌ Acetyl phosphate + ADP  (cytosol)
   Genes: SIY_RS11765

8. pyruvate oxidase (PYROX), EC 1.2.3.3
   proton + O2 + hydrogenphosphate + Pyruvate → Acetyl phosphate + Carbon dioxide + Hydrogen peroxide  (cytosol)
   Genes: SIY_RS03775

9. alcohol dehydrogenase (glycerol) (ALCD19), EC 1.1.1.1
   D-Glyceraldehyde + proton + Nicotinamide adenine dinucleotide - reduced ⇌ Glycerol + Nicotinamide adenine dinucleotide  (cytosol)
   Genes: SIY_RS04630

10. Dihydroxyacetone phosphotransferase (DHAPT), EC 2.7.1.121
   glycerone + Phosphoenolpyruvate → Dihydroxyacetone phosphate + Pyruvate  (cytosol)
   Genes: SIY_RS05385 or SIY_RS05385 or (SIY_RS16740 or SIY_RS05395) or SIY_RS05390

11. Methylglyoxal Synthase (MGSA), EC 4.2.3.3
   Dihydroxyacetone phosphate → methylglyoxal + hydrogenphosphate  (cytosol)
   Genes: SIY_RS06425

12. Lactoylglutathione Lyase (LGTHL), EC 4.4.1.5
   Reduced glutathione + methylglyoxal → (R)-S-lactoylglutathionate(1-)  (cytosol)
   Genes: SIY_RS14445

13. Hydroxyacylglutathione Hydrolase (GLYOX), EC 3.1.2.6
   Water + (R)-S-lactoylglutathionate(1-) → Reduced glutathione + proton + D-lactate  (cytosol)
   Genes: SIY_RS07645

14. D-Lactate dehydrogenase irreversible (D_LACD), EC 1.1.2.4, 1.1.2.5
   2 Ferricytochrome c + D-lactate → 2 Ferrocytochrome C + 2 proton + Pyruvate  (cytosol)
   Genes: SIY_RS08000 or SIY_RS15285

15. D-lactate dehydrogenase (LDH_D2), EC 1.1.2.4
   D-lactate + Ubiquinone-8 → Pyruvate + Ubiquinol-8  (cytosol)
   Genes: SIY_RS08000 or SIY_RS15285

16. L-Lactate dehydrogenase, irreversible (L_LACD)
   2 Ferricytochrome c + L-lactate → 2 Ferrocytochrome C + 2 proton + Pyruvate  (cytosol)
   Genes: SIY_RS07045 or SIY_RS16145

17. L-Lactate dehydrogenase (ubiquinone) (L_LACD2), EC 1.1.2.3
   L-lactate + Ubiquinone-8 → Pyruvate + Ubiquinol-8  (cytosol)
   Genes: SIY_RS16145 or SIY_RS07045

18. L-Lactate dehydrogenase (menaquinone) (L_LACD3), EC 1.1.2.3
   L-lactate + Menaquinone 8 → Menaquinol 8 + Pyruvate  (cytosol)
   Genes: SIY_RS07045 or SIY_RS16145

Genes: SIY_RS04630, SIY_RS12020, SIY_RS12015, SIY_RS11765, SIY_RS05385, SIY_RS16740, SIY_RS05395, SIY_RS05390, SIY_RS08000, SIY_RS15285, SIY_RS07645, SIY_RS14445, SIY_RS07045, SIY_RS16145, SIY_RS06425, SIY_RS08165, SIY_RS08160, SIY_RS10185, SIY_RS14045, SIY_RS03775